One subsystem of iNbom (maureencarey/paradigm), a genome-scale metabolic model of an organism or community that the file does not name: 3 reactions.
The model file names no subsystems; reactions are grouped by the subsystem or pathway that their identifiers have in BiGG, VMH, KEGG or MetaCyc, so a group may be only a fragment of its pathway.

- 2 Reduced glutathione + Hydrogen peroxide → Oxidized glutathione + 2 H2O in the cytoplasm. Glutathione peridoxase (EC 1.11.1.9), no gene assigned.
- 2 Reduced glutathione + Hydrogen peroxide → Oxidized glutathione + 2 H2O in the extracellular. Glutathione peroxidase (EC 1.11.1.9), no gene assigned.
- Reduced glutathione + H2O → Cys Gly + L-Glutamate in the cytoplasm. Glutathione hydralase (periplasmic) (EC 3.4.19.13), no gene assigned.

Subsystem: Glutathione metabolism